One subsystem of Path2Models BMID000000141013, a genome-scale metabolic model of Yersinia pestis bv. Antiqua (strain Antiqua): 17 reactions and 21 genes.
The model assigns no subsystems; reactions are grouped by the KEGG pathway of their KEGG reaction, so a group may be only a fragment of its pathway. Arrows are two-way because the pipeline did not curate directions.

- H(+) + AMP + Holo-[carboxylase] ⇌ biotinyl-5'-AMP + Apo-[carboxylase] in the intracellular. Biotinyl-5'-AMP:apo-[carboxylase] ligase (AMP-forming) (EC 6.3.4.10, 6.3.4.11, 6.3.4.15, 6.3.4.9), encoded by YPA_3428.
- H(+) + ATP + biotin ⇌ diphosphate(3-) + biotinyl-5'-AMP in the intracellular. biotin:CoA ligase (AMP-forming) (EC 6.2.1.11, 6.3.4.10, 6.3.4.11, 6.3.4.15, 6.3.4.9), encoded by YPA_3428.
- diphosphate(3-) + AMP + pimeloyl-CoA(5-) ⇌ CoA + pimelate(2-) + ATP in the intracellular. 6-Carboxyhyxanoate:CoA ligase (AMP-forming) (EC 6.2.1.14), encoded by MetaCyc_GHZU_1098_MONOMER.
- 3 H(+) + dethiobiotin(1-) + ADP + phosphate ⇌ 7,8-diaminononanoate cation + CO(2) + ATP in the intracellular. 7,8-Diaminononanoate:carbon-dioxide cyclo-ligase (EC 6.3.3.3), encoded by YPA_1061 or YPA_1629 or MetaCyc_GHZU_1100_MONOMER or MetaCyc_GHZU_1677_MONOMER.
- H(+) + L-alanine zwitterion + pimeloyl-CoA(5-) ⇌ 8-amino-7-oxononanoic acid zwitterion + CoA + CO(2) in the intracellular. 6-Carboxyhexanoyl-CoA:L-alanine C-carboxyhexanoyltransferase (decarboxylating) (EC 2.3.1.47), encoded by YPA_1059 or MetaCyc_GHZU_1098_MONOMER.
- 8-amino-7-oxononanoic acid zwitterion + S-adenosyl-L-methionine ⇌ 7,8-diaminononanoate cation + S-adenosyl-4-methylthio-2-oxobutanoate in the intracellular. S-Adenosyl-L-methionine:8-amino-7-oxononanoate aminotransferase (EC 2.6.1.62), encoded by YPA_1057 or MetaCyc_GHZU_1096_MONOMER.
- 8-amino-7-oxononanoic acid zwitterion + CO(2) + holo-[acyl-carrier protein] ⇌ Pimelyl-[acyl-carrier protein] + L-alanine zwitterion in the intracellular. RXN-11484.c (EC 2.3.1.47), encoded by YPA_1059.
- Pimelyl-[acyl-carrier protein] + methanol ⇌ Pimelyl-[acyl-carrier protein] methyl ester + H2O in the intracellular. pimelyl-[acyl-carrier protein] methyl ester hydrolase (EC 3.1.1.85), encoded by YPA_3340.
- CO(2) + holo-[acyl-carrier protein] + 3-Ketopimeloyl-[acp] methyl ester ⇌ carboxyacetyl-[acyl-carrier protein] + Glutaryl-[acp] methyl ester in the intracellular. glutaryl-[acp]-methyl-ester:malonyl-[acyl-carrier protein] C-acyltransferase (decarboxylating) (EC 2.3.1.179, 2.3.1.41), encoded by YPA_0748 or YPA_2086 or YPA_0719 or YPA_1924.
- H(+) + S-adenosyl-L-homocysteine + Malonyl-[acp] methyl ester ⇌ S-adenosyl-L-methionine + carboxyacetyl-[acyl-carrier protein] in the intracellular. S-adenosyl-L-methionine:malonyl-CoA O-methyltransferase (EC 2.1.1.197), encoded by YPA_1060.
- 2 H(+) + dethiobiotin(1-) + 2 S-adenosyl-L-methionine + 2 e(-) + a sulfur acceptor ⇌ biotin + 2 5'-deoxyadenosine + 2 L-methionine zwitterion in the intracellular. dethiobiotin:sulfur sulfurtransferase (EC 2.8.1.6), encoded by YPA_1058.
- H2O + biotin + NADP(+) ⇌ H(+) + biotinate sulfoxide + NADPH in the intracellular. Biotin sulfoxide reductase (EC 1.-.-.-), encoded by YPA_0475.
- CO(2) + holo-[acyl-carrier protein] + 3-Ketoglutaryl-[acp] methyl ester ⇌ carboxyacetyl-[acyl-carrier protein] + Malonyl-[acp] methyl ester in the intracellular. malonyl-[acyl-carrier protein]-methyl-ester:malonyl-[acyl-carrier protein] C-acyltransferase (EC 2.3.1.179, 2.3.1.41), encoded by YPA_0748 or YPA_2086 or YPA_0719 or YPA_1924.
- H(+) + NADPH + 3-Ketoglutaryl-[acp] methyl ester ⇌ NADP(+) + 3-Hydroxyglutaryl-[acp] methyl ester in the intracellular. 3-hydroxyglutaryl-[acp]-methyl-ester:NADP+ oxidoreductase (EC 1.1.1.100), encoded by YPA_0749 or YPA_1926.
- H2O + Enoylglutaryl-[acp] methyl ester ⇌ 3-Hydroxyglutaryl-[acp] methyl ester in the intracellular. 3-hydroxyglutaryl-[acp]-methyl-ester hydro-lyase (EC 4.2.1.59), encoded by YPA_0531 or YPA_0747.
- H(+) + NADPH + 3-Ketopimeloyl-[acp] methyl ester ⇌ NADP(+) + 3-Hydroxypimeloyl-[acp] methyl ester in the intracellular. 3-hydroxypimeloyl-[acp]-methyl-ester:NADP+ oxidoreductase (EC 1.1.1.100), encoded by YPA_0749 or YPA_1926.
- H2O + Enoylpimeloyl-[acp] methyl ester ⇌ 3-Hydroxypimeloyl-[acp] methyl ester in the intracellular. 3-hydroxypimeloyl-[acp]-methyl-ester hydro-lyase (EC 4.2.1.59), encoded by YPA_0531 or YPA_0747.

Genes: YPA_3428, YPA_1058, YPA_1061, YPA_1629, MetaCyc_GHZU_1100_MONOMER, MetaCyc_GHZU_1677_MONOMER, YPA_1057, MetaCyc_GHZU_1096_MONOMER, YPA_1059, MetaCyc_GHZU_1098_MONOMER, YPA_3340, YPA_1060, YPA_0749, YPA_1926, YPA_0531, YPA_0747, YPA_0748, YPA_2086, YPA_0719, YPA_1924, YPA_0475

Subsystem: Biotin metabolism